Pathway: Thiamine metabolism - Rhodococcus sp. W8901
KEGG pathway rhwq00730
Organism: Rhodococcus sp. W8901 (Prokaryotes > Bacteria > Actinomycetota > Rhodococcus)
Projected from a reference pathway through KEGG orthologs, so not all of it need apply to this organism.
Only part of this genome's gene assignments is listed here.
Class: Metabolism > Metabolism of cofactors and vitamins

## Reactions
  Glycine => Iminoglycine. Glycine + Oxygen <=> Iminoglycine + Hydrogen peroxide (R07463, EC 1.4.3.19). Catalysed by glycine oxidase: thiO (HUN07_22195).
